Fatty Acid Biosynthesis (SMP0437432)

Organism: Prevotella albensis DSM 11370 = JCM 12258
Category: Metabolite Pathway / Metabolic
Propagated by homology from SMP0000919

Description:
The fatty acid biosynthesis starts from acetyl-CoA reacting either with a holo-[acp] through a 3-oxoacyl-[acp] synthase 3 resulting in an acetyl-[acp] or react with hydrogen carbonate through an ATP driven acetyl-CoA carboxylase resulting in a malonyl-CoA. Malonyl-CoA reacts with a holo-acp] through a malonyl-CoA-ACP transacylase resulting in a malonyl-[acp]. This compound can react with a KASI protein resulting in an acetyl-[acp]. A malonyl-[acp] can also react with an acetyl-[acp] through KASI and KASII or with acetyl-CoA through a beta-ketoacyl-ACP synthase to produce an acetoacetyl-[acp]. An acetoacetyl-[acp] is also known as a 3-oxoacyl-[acp]. A 3-oxoacyl-[acp] is reduced through a NDPH mediated 3-oxoacyl-[acp] reductase resulting in a (3R)-3-hydroxyacyl-[acp] (R3 hydroxydecanoyl-[acp]) which can either join the fatty acid metabolism, be dehydrated by an 3R-hydroxymyristoyl-[acp] dehydratase to produce a trans-2-enoyl-[acp] or be dehydrated by a hydroxydecanoyl-[acp] to produce a trans-delta2 decenoyl-[acp]. Trans-2-enoyl-[acp] is reduced by a NADH driven enoyl-[acp] reductase resulting in a 2,3,4-saturated fatty acyl-[acp]. This product then reacts with malonyl-[acp] through KASI and KASII resulting in a holo-acyl carrier protein and a 3- oxoacyl-[acp]. Trans-delta2 decenoyl-[acp] reacts with a 3-hydroxydecanoyl-[acp] dehydrase producing a cis-delta 3-decenoyl-ACP. This product then reacts with KASI to produce a 3-oxo-cis-delta5-dodecenoyl-[acp], which in turn is reduced by a NADPH driven 3-oxoacyl-[acp] resulting in a 3R-hydroxy cis delta5-dodecenoyl-acp. This product is dehydrated by a (3R)-hydroxymyristoyl-[acp] dehydratase resulting in a trans-delta 3- cis-delta 5-dodecenoyl-[acp] which in turn is reduced by a NADH driven enoyl-[acp] reductase resulting in a cis-delta5-dodecenoyl-acp which becomes a metabolite of fatty acid metabolism